Glycolysis / Gluconeogenesis in Prevotella nigrescens
Subsystem of 28133.89 (emmamglass/ProbioticsAndWomensHealth), a genome-scale metabolic model of Prevotella nigrescens. It holds 19 reactions and 23 genes.
The model file names no subsystems; reactions are grouped by the subsystem or pathway that their identifiers have in BiGG, VMH, KEGG or MetaCyc, so a group may be only a fragment of its pathway.
Gene identifiers with a prefix, such as pit:PIN17_0340, appear to be sequence matches in KEGG and can belong to other species.

reaction | equation | compartment | EC | gene rule | PMID
rxn33867_c: Phosphoglucomutase | Glucose-1-phosphate ⇌ D-glucose-6-phosphate | cytosol | 5.4.2.2, 5.4.2.5 | pit:PIN17_0340 or salx:SALLE_v1c03860 | -
rxn34220_c: Glucose-6-Phosphate Isomerase | D-glucose-6-phosphate ⇌ beta-D-Glucose 6-phosphate | cytosol | 5.1.3.15, 5.3.1.9 | pit:PIN17_A1112 | -
rxn33404_c: Glucokinase | ATP + beta-D-Glucose ⇌ ADP + H+ + beta-D-Glucose 6-phosphate | cytosol | 2.7.1.1, 2.7.1.2 | pit:PIN17_A1688 or myl:C3E77_01360 | -
rxn33486_c: Glucose-6-Phosphate Isomerase | beta-D-Glucose 6-phosphate ⇌ D-fructose-6-phosphate | cytosol | 5.3.1.9 | pit:PIN17_A1112 | -
rxn34185_c: Aldose 1-epimerase | D-Glucose ⇌ beta-D-Glucose | cytosol | 5.1.3.3 | pit:PIN17_A1821 | -
rxn35234_c: 2-Phospho-D-glycerate 2,3-phosphomutase | 3-Phosphoglycerate ⇌ 2-Phospho-D-glycerate | cytosol | 5.4.2.1, 5.4.2.11, 5.4.2.12 | pit:PIN17_A0343 or pje:CRM71_12930 | -
rxn37953_c: 14-3-2-protein | 2-Phospho-D-glycerate ⇌ H2O + Phosphoenolpyruvate | cytosol | 4.2.1.11 | pit:PIN17_A1797 | -
rxn35242_c: ATP:pyruvate 2-O-phosphotransferase | ADP + Phosphoenolpyruvate + H+ ⇌ ATP + Pyruvate | cytosol | 2.7.1.40 | pit:PIN17_A1358 | -
rxn35453_c: pyruvate synthase | CoA + Pyruvate + 2 Oxidizedferredoxin ⇌ CO2 + Acetyl-CoA + H+ + 2 Reducedferredoxin | cytosol | 1.2.7.-, 1.2.7.1 | pit:PIN17_A0727 or pit:PIN17_A1364 or pit:PIN17_A1365 or peo:AS203_04280 or pit:PIN17_A0728 | -
rxn35519_c: ATP:oxaloacetate carboxy-lyase (transphosphorylating) | ATP + Oxaloacetate ⇌ ADP + CO2 + Phosphoenolpyruvate | cytosol | 4.1.1.49 | pdn:HMPREF9137_0477 | -
rxn38359_c: ATP:alpha-D-glucose 6-phosphotransferase | ALPHA-D-GLUCOSE + ATP ⇌ 6-O-phosphonato-alpha-D-glucopyranose + ADP + H+ | cytosol | 2.7.1.1, 2.7.1.2 | pit:PIN17_A1688 or myl:C3E77_01360 | -
rxn38399_c: RXN-6182 | 6-O-phosphonato-alpha-D-glucopyranose ⇌ 6-O-phosphonato-beta-D-fructofuranose | cytosol | 5.3.1.9 | pit:PIN17_A1112 | -
rxn30665_c: D-fructose 1,6-diphosphatase | 1,6-di-O-phosphonato-beta-D-fructofuranose + H2O ⇌ Phosphate + 6-O-phosphonato-beta-D-fructofuranose | cytosol | 3.1.3.11 | pit:PIN17_A1494 | -
rxn38004_c: 6-phosphofructokinase | ATP + 6-O-phosphonato-beta-D-fructofuranose ⇌ ADP + H+ + 1,6-di-O-phosphonato-beta-D-fructofuranose | cytosol | 2.7.1.11 | pit:PIN17_A1726 | -
rxn38097_c: 1,6-Diphosphofructose aldolase | 1,6-di-O-phosphonato-beta-D-fructofuranose ⇌ Glycerone-phosphate + Glyceraldehyde3-phosphate | cytosol | 4.1.2.13 | pit:PIN17_A1057 | -
rxn33035_c: Triosephosphate Isomerase | Glyceraldehyde3-phosphate ⇌ Glycerone-phosphate | cytosol | 5.3.1.1 | peo:AS203_08950 | -
rxn38113_c: 3-phosphoglyceraldehyde dehydrogenase | NAD + Phosphate + Glyceraldehyde3-phosphate ⇌ 1,3-Bisphospho-D-glycerate + NADH + H+ | cytosol | 1.2.1.12, 1.2.1.59 | pit:PIN17_A1294 | -
rxn38257_c: 3-PGK | ATP + 3-Phosphoglycerate ⇌ ADP + 1,3-Bisphospho-D-glycerate | cytosol | 2.7.2.3 | pit:PIN17_A1072 | -
rxn31329_c: Enzyme N6-(Dihydrolipoyl)Lysine:Nad+ Oxidoreductase; Dihydrolipoyl Dehydrogenase | Dihydrolipoamide-E + NAD ⇌ Enzyme N6-(lipoyl)lysine + NADH + H+ | cytosol | 1.8.1.4 | pit:PIN17_A1430 | -